One subsystem of 1314884.3 (emmamglass/ProbioticsAndWomensHealth), a genome-scale metabolic model of Lactobacillus acidophilus La-14: 3 reactions and 2 genes.
The model file names no subsystems; reactions are grouped by the subsystem or pathway that their identifiers have in BiGG, VMH, KEGG or MetaCyc, so a group may be only a fragment of its pathway.
The model names genes by KEGG entries, such as lrn:CMV25_06685. These are probably homologs, not this organism's own genes.

1. Valine--Pyruvate Aminotransferase, EC 2.6.1.66
   Pyruvate + L-Valine <-> L-Alanine + 3-Methyl-2-oxobutanoate  (cytosol)
   Genes: lrn:CMV25_06685

2. 2-Isopropylmalate Synthase, EC 2.3.3.13, 4.1.3.12
   3-Methyl-2-oxobutanoate + H2O + Acetyl-CoA -> 2-Isopropylmalate + CoA + H+  (cytosol)
   Genes: rim:ROI_02210

3. Pyruvate:2-Oxobutanoate Acetaldehydetransferase (Decarboxylating), EC 2.2.1.6
   Pyruvate + H+ + 2-Oxobutyrate <-> 2-Aceto-2-hydroxybutanoate + CO2  (cytosol)

Genes: rim:ROI_02210, lrn:CMV25_06685

Subsystem: Valine, leucine and isoleucine biosynthesis